Deoxyribose and Deoxynucleoside Catabolism in Bacillus subtilis subsp. subtilis str. 168
Subsystem of Bacillus_subtilis_subsp._subtilis_str._168_SEED_model (yw595/SEED), a genome-scale metabolic model of Bacillus subtilis subsp. subtilis str. 168. It holds 6 reactions and 5 genes.

1. Deoxyguanosine:orthophosphate ribosyltransferase, EC 2.4.2.4
   Phosphate + H+ + Deoxyguanosine <=> Guanine + deoxyribose-1-phosphate  (cytosol)
   Genes: (peg.1967) or (peg.2354)

2. Deoxyadenosine:orthophosphate ribosyltransferase, EC 2.4.2.4
   Phosphate + H+ + Deoxyadenosine <=> Adenine + deoxyribose-1-phosphate  (cytosol)
   Genes: (peg.1967) or (peg.2354)

3. 2-Deoxy-D-ribose 1-phosphate 1,5-phosphomutase, EC 5.4.2.7
   deoxyribose-1-phosphate <=> deoxyribose-5-phosphate  (cytosol)
   Genes: peg.2355

4. 2-Deoxy-D-ribose-5-phosphate acetaldehyde-lyase, EC 4.1.2.4
   deoxyribose-5-phosphate <=> Acetaldehyde + Glyceraldehyde3-phosphate  (cytosol)
   Genes: peg.3947

5. Deoxyribokinase, EC 2.7.1.15
   ADP + deoxyribose-5-phosphate <=> ATP + Thyminose  (cytosol)
   Genes: peg.3599

6. D-Ribose 1,5-phosphomutase, EC 5.4.2.7
   Ribose 1-phosphate <=> ribose-5-phosphate  (cytosol)
   Genes: peg.2355

Genes: peg.1967, peg.2354, peg.2355, peg.3947, peg.3599